A KEGG organism pathway
Organism: Helicobacter pylori oki673 (Prokaryotes > Bacteria > Campylobacterota > Helicobacter)
The steps and any description are KEGG's general ones. This genome's genes are matched to them by orthology.
Only part of this genome's gene assignments is listed here.

[Reaction sequence 1 (genes listed for only part of it)]
(1) L-Aspartate => Iminoaspartate. Reaction R00481 or R07410 or R07407.
(2) Iminoaspartate => Quinolinate. Quinolinate + 2 H2O + Orthophosphate <=> Iminoaspartate + Glycerone phosphate (R04292, EC 2.5.1.72). Catalysed by quinolinate synthase: HPOKI673_06850.
(3) Quinolinate => Nicotinate D-ribonucleotide. Nicotinate D-ribonucleotide + Diphosphate + CO2 <=> Quinolinate + 5-Phospho-alpha-D-ribose 1-diphosphate (R03348, EC 2.4.2.19). Catalysed by nicotinate-nucleotide pyrophosphorylase (carboxylating): HPOKI673_06845.
(4) Nicotinate D-ribonucleotide <=> Deamino-NAD+. ATP + Nicotinate D-ribonucleotide <=> Diphosphate + Deamino-NAD+ (R03005, EC 2.7.7.18). Catalysed by nicotinate-nucleotide adenylyltransferase: HPOKI673_06740.
(5) Deamino-NAD+ => NAD+. ATP + Deamino-NAD+ + Ammonia <=> AMP + Diphosphate + NAD+ (R00189, EC 6.3.1.5). Catalysed by NAD+ synthase: HPOKI673_01765.

[Further reactions]
* Nicotinate D-ribonucleotide => Nicotinate D-ribonucleoside. Nicotinate D-ribonucleotide + H2O <=> Nicotinate D-ribonucleoside + Orthophosphate (R03346, EC 3.1.3.5). Catalysed by 5'/3'-nucleotidase: HPOKI673_04710.
* Nicotinate D-ribonucleoside <=> Nicotinate. Nicotinate D-ribonucleoside + Orthophosphate <=> Nicotinate + alpha-D-Ribose 1-phosphate + H+ (R02295, EC 2.4.2.1). Catalysed by purine-nucleoside phosphorylase: deoD (HPOKI673_05880).
* Nicotinamide D-ribonucleotide <=> NAD+. ATP + Nicotinamide D-ribonucleotide <=> Diphosphate + NAD+ (R00137, EC 2.7.7.18). Catalysed by nicotinate-nucleotide adenylyltransferase: HPOKI673_06740.
* NAD+ => NADP+. ATP + NAD+ <=> ADP + NADP+ (R00104, EC 2.7.1.23). Catalysed by NAD+ kinase: HPOKI673_07720.
* NAD+ => Nicotinamide. NAD+ + Histone N6-acetyl-L-lysine + H2O <=> Nicotinamide + Histone-L-lysine + O-Acetyl-ADP-ribose + H+ (R10633, EC 2.3.1.286). Catalysed by NAD-dependent protein deacetylase/lipoamidase: HPOKI673_06335.
* NAD+ => Nicotinamide. NAD+ + Protein N6-acetyl-L-lysine + H2O <=> Nicotinamide + Protein lysine + O-Acetyl-ADP-ribose + H+ (R10634, EC 2.3.1.286). Catalysed by NAD-dependent protein deacetylase/lipoamidase: HPOKI673_06335.
* Nicotinamide D-ribonucleotide => Nicotinamide-beta-riboside. Nicotinamide D-ribonucleotide + H2O <=> Nicotinamide-beta-riboside + Orthophosphate (R02323, EC 3.1.3.5). Catalysed by 5'/3'-nucleotidase: HPOKI673_04710.
* Nicotinamide-beta-riboside <=> Nicotinamide. Nicotinamide-beta-riboside + Orthophosphate <=> Nicotinamide + alpha-D-Ribose 1-phosphate (R02294, EC 2.4.2.1). Catalysed by purine-nucleoside phosphorylase: deoD.

This pathway is Nicotinate and nicotinamide metabolism - Helicobacter pylori oki673.
KEGG pathway hpyg00760
Class: Metabolism > Metabolism of cofactors and vitamins
